Terpenoid backbone biosynthesis in Streptococcus pneumoniae NorthCarolina6A 23
Subsystem of AGORA2 Streptococcus pneumoniae NorthCarolina6A 23, a genome-scale metabolic model of Streptococcus pneumoniae NorthCarolina6A 23, version 2.01. It holds 9 reactions and 1 gene.

- Glyceraldehyde 3-phosphate + proton + Pyruvate => Carbon dioxide + 1-deoxy-D-xylulose 5-phosphate in the cytosol. 1-deoxy-D-xylulose 5-phosphate synthase (EC 4.1.3.37), no gene assigned. MetaNetX MNXR55306.
- 1-deoxy-D-xylulose 5-phosphate + proton + Nicotinamide adenine dinucleotide phosphate - reduced => 2-C-methyl-D-erythritol 4-phosphate + Nicotinamide adenine dinucleotide phosphate in the cytosol. 1-deoxy-D-xylulose reductoisomerase (EC 1.1.1.267), no gene assigned.
- 2-C-methyl-D-erythritol 4-phosphate + CTP + proton => 4-(cytidine 5-diphospho)-2-C-methyl-D-erythritol + Diphosphate in the cytosol. 2-C-methyl-D-erythritol 4-phosphate cytidylyltransferase (EC 2.7.7.60), encoded by SPAR146_RS09660. MetaNetX MNXR69431.
- 4-(cytidine 5-diphospho)-2-C-methyl-D-erythritol + ATP => 2-phospho-4-(cytidine 5-diphospho)-2-C-methyl-D-erythritol + ADP + proton in the cytosol. 4-(cytidine 5-diphospho)-2-C-methyl-D-erythritol kinase (EC 2.7.1.148), no gene assigned. MetaNetX MNXR1102.
- 2-phospho-4-(cytidine 5-diphospho)-2-C-methyl-D-erythritol => 2-C-methyl-D-erythritol 2,4-cyclodiphosphate + CMP in the cytosol. 2-C-methyl-D-erythritol 2,4-cyclodiphosphate synthase (EC 4.6.1.12), no gene assigned. MetaNetX MNXR3474.
- 2-C-methyl-D-erythritol 2,4-cyclodiphosphate + Nicotinamide adenine dinucleotide - reduced => 1-hydroxy-2-methyl-2-(E)-butenyl 4-diphosphate + Water + Nicotinamide adenine dinucleotide in the cytosol. 2C-methyl-D-erythritol 2,4 cyclodiphosphate dehydratase (EC 1.17.7.1), no gene assigned. MetaNetX MNXR55700.
- 1-hydroxy-2-methyl-2-(E)-butenyl 4-diphosphate + proton + Nicotinamide adenine dinucleotide - reduced => Dimethylallyl diphosphate + Water + Nicotinamide adenine dinucleotide in the cytosol. 1-hydroxy-2-methyl-2-(E)-butenyl 4-diphosphate reductase (dmpp) (EC 1.17.1.2), no gene assigned. MetaNetX MNXR68731.
- Farnesyl diphosphate + 4 Isopentenyl diphosphate => all-trans-Heptaprenyl diphosphate + 4 Diphosphate in the cytosol. prenyl transferase (EC 2.5.1.30), no gene assigned.
- all-trans-Heptaprenyl diphosphate + Isopentenyl diphosphate => all-trans-Octaprenyl diphosphate + Diphosphate in the cytosol. all-trans-Heptaprenyltransferase (EC 2.5.1.90), no gene assigned. MetaNetX MNXR74518.